Cardiolipin Biosynthesis CL(13:0/13:0/i-13:0/16:0) (SMP0665824)

Organism: Rattus norvegicus
Category: Metabolite Pathway / Metabolic
Propagated by homology from SMP0225323

Description
Cardiolipin (CL) is an important component of the inner mitochondrial membrane where it constitutes about 20% of the total lipid composition. It is essential for the optimal function of numerous enzymes that are involved in mitochondrial energy metabolism (Wikipedia). Cardiolipin biosynthesis occurs mainly in the mitochondria, but there also exists an alternative synthesis route for CDP-diacylglycerol that takes place in the endoplasmic reticulum. This second route may supplement this pathway. All membrane-localized enzymes are coloured dark green in the image. First, dihydroxyacetone phosphate (or glycerone phosphate) from glycolysis is used by the cytosolic enzyme glycerol-3-phosphate dehydrogenase [NAD(+)] to synthesize sn-glycerol 3-phosphate. Second, the mitochondrial outer membrane enzyme glycerol-3-phosphate acyltransferase esterifies an acyl-group to the sn-1 position of sn-glycerol 3-phosphate to form 1-acyl-sn-glycerol 3-phosphate (lysophosphatidic acid or LPA). Third, the enzyme 1-acyl-sn-glycerol-3-phosphate acyltransferase converts LPA into phosphatidic acid (PA or 1,2-diacyl-sn-glycerol 3-phosphate) by esterifying an acyl-group to the sn-2 position of the glycerol backbone. PA is then transferred to the inner mitochondrial membrane to continue cardiolipin synthesis. Fourth, magnesium-dependent phosphatidate cytidylyltransferase catalyzes the conversion of PA into CDP-diacylglycerol. Fifth, CDP-diacylglycerol--glycerol-3-phosphate 3-phosphatidyltransferase synthesizes phosphatidylglycerophosphate (PGP). Sixth, phosphatidylglycerophosphatase and protein-tyrosine phosphatase dephosphorylates PGP to form phosphatidylglycerol (PG). Last, cardiolipin synthase catalyzes the synthesis of cardiolipin by transferring a phosphatidyl group from a second CDP-diacylglycerol to PG. It requires a divalent metal cation cofactor.

References
PMID 15057822, PMID 22673903, PMID 15489334, PMID 15632090